Pathway: Fatty acid metabolism - Sporisorium graminicola
KEGG pathway sgra01212
Organism: Sporisorium graminicola (Eukaryotes > Fungi > Basidiomycetes > Ustilaginomycetes)
The steps and any description are KEGG's general ones. This genome's genes are matched to them by orthology.
Class: Pathway map

[Fatty acid biosynthesis, elongation (module M00083, complete in this genome)]
(1) Acetyl-[acyl-carrier protein] + Malonyl-[acyl-carrier protein] => Acetoacetyl-[acp]. Acetyl-[acyl-carrier protein] + Malonyl-[acyl-carrier protein] <=> Acetoacetyl-[acp] + CO2 + Acyl-carrier protein (R04355, EC 2.3.1.86). Catalysed by fatty acid synthase subunit alpha, fungi type: EX895_005623.
(2) Acetoacetyl-[acp] => (3R)-3-Hydroxybutanoyl-[acyl-carrier protein]. (3R)-3-Hydroxybutanoyl-[acyl-carrier protein] + NADP+ <=> Acetoacetyl-[acp] + NADPH + H+ (R04533, EC 1.1.1.100, 2.3.1.86). Catalysed by 3-oxoacyl-[acyl-carrier protein] reductase: EX895_003902; fatty acid synthase subunit alpha, fungi type: EX895_005623.
(3) (3R)-3-Hydroxybutanoyl-[acyl-carrier protein] => But-2-enoyl-[acyl-carrier protein]. (3R)-3-Hydroxybutanoyl-[acyl-carrier protein] <=> But-2-enoyl-[acyl-carrier protein] + H2O (R04428, EC 2.3.1.86). Catalysed by fatty acid synthase subunit beta, fungi type: EX895_002632.
(4) But-2-enoyl-[acyl-carrier protein] => Butyryl-[acp]. Butyryl-[acp] + NADP+ <=> But-2-enoyl-[acyl-carrier protein] + NADPH + H+ (R04430, EC 2.3.1.86). Catalysed by fatty acid synthase subunit beta, fungi type: EX895_002632.
(5) Butyryl-[acp] + Malonyl-[acyl-carrier protein] => 3-Oxohexanoyl-[acp]. Butyryl-[acp] + Malonyl-[acyl-carrier protein] <=> 3-Oxohexanoyl-[acp] + CO2 + Acyl-carrier protein (R04952, EC 2.3.1.86). Catalysed by fatty acid synthase subunit alpha, fungi type: EX895_005623.
(6) 3-Oxohexanoyl-[acp] => (3R)-3-Hydroxyhexanoyl-[acyl-carrier protein]. (3R)-3-Hydroxyhexanoyl-[acyl-carrier protein] + NADP+ <=> 3-Oxohexanoyl-[acp] + NADPH + H+ (R04953, EC 1.1.1.100, 2.3.1.86). Catalysed by 3-oxoacyl-[acyl-carrier protein] reductase: EX895_003902; fatty acid synthase subunit alpha, fungi type: EX895_005623.
(7) (3R)-3-Hydroxyhexanoyl-[acyl-carrier protein] => trans-Hex-2-enoyl-[acp]. (3R)-3-Hydroxyhexanoyl-[acyl-carrier protein] <=> trans-Hex-2-enoyl-[acp] + H2O (R04954, EC 2.3.1.86). Catalysed by fatty acid synthase subunit beta, fungi type: EX895_002632.
(8) trans-Hex-2-enoyl-[acp] => Hexanoyl-[acp]. Hexanoyl-[acp] + NADP+ <=> trans-Hex-2-enoyl-[acp] + NADPH + H+ (R04956, EC 2.3.1.86). Catalysed by fatty acid synthase subunit beta, fungi type: EX895_002632.
(9) Hexanoyl-[acp] + Malonyl-[acyl-carrier protein] => 3-Oxooctanoyl-[acp]. Hexanoyl-[acp] + Malonyl-[acyl-carrier protein] <=> 3-Oxooctanoyl-[acp] + CO2 + Acyl-carrier protein (R04957, EC 2.3.1.86). Catalysed by fatty acid synthase subunit alpha, fungi type: EX895_005623.
(10) 3-Oxooctanoyl-[acp] => (3R)-3-Hydroxyoctanoyl-[acyl-carrier protein]. (3R)-3-Hydroxyoctanoyl-[acyl-carrier protein] + NADP+ <=> 3-Oxooctanoyl-[acp] + NADPH + H+ (R04536, EC 1.1.1.100, 2.3.1.86). Catalysed by 3-oxoacyl-[acyl-carrier protein] reductase: EX895_003902; fatty acid synthase subunit alpha, fungi type: EX895_005623.
(11) (3R)-3-Hydroxyoctanoyl-[acyl-carrier protein] => trans-Oct-2-enoyl-[acp]. (3R)-3-Hydroxyoctanoyl-[acyl-carrier protein] <=> trans-Oct-2-enoyl-[acp] + H2O (R04537, EC 2.3.1.86). Catalysed by fatty acid synthase subunit beta, fungi type: EX895_002632.
(12) trans-Oct-2-enoyl-[acp] => Octanoyl-[acp]. Octanoyl-[acp] + NADP+ <=> trans-Oct-2-enoyl-[acp] + NADPH + H+ (R04959, EC 2.3.1.86). Catalysed by fatty acid synthase subunit beta, fungi type: EX895_002632.
(13) Octanoyl-[acp] + Malonyl-[acyl-carrier protein] => 3-Oxodecanoyl-[acp]. Octanoyl-[acp] + Malonyl-[acyl-carrier protein] <=> 3-Oxodecanoyl-[acp] + CO2 + Acyl-carrier protein (R04960, EC 2.3.1.86). Catalysed by fatty acid synthase subunit alpha, fungi type: EX895_005623.
(14) 3-Oxodecanoyl-[acp] => (3R)-3-Hydroxydecanoyl-[acyl-carrier protein]. (3R)-3-Hydroxydecanoyl-[acyl-carrier protein] + NADP+ <=> 3-Oxodecanoyl-[acp] + NADPH (R04534, EC 1.1.1.100, 2.3.1.86). Catalysed by 3-oxoacyl-[acyl-carrier protein] reductase: EX895_003902; fatty acid synthase subunit alpha, fungi type: EX895_005623.
(15) (3R)-3-Hydroxydecanoyl-[acyl-carrier protein] => trans-Dec-2-enoyl-[acp]. (3R)-3-Hydroxydecanoyl-[acyl-carrier protein] <=> trans-Dec-2-enoyl-[acp] + H2O (R04535, EC 2.3.1.86). Catalysed by fatty acid synthase subunit beta, fungi type: EX895_002632.
(16) trans-Dec-2-enoyl-[acp] => Decanoyl-[acp]. Decanoyl-[acp] + NADP+ <=> trans-Dec-2-enoyl-[acp] + NADPH + H+ (R04962, EC 2.3.1.86). Catalysed by fatty acid synthase subunit beta, fungi type: EX895_002632.
(17) Decanoyl-[acp] + Malonyl-[acyl-carrier protein] => 3-Oxododecanoyl-[acp]. Decanoyl-[acp] + Malonyl-[acyl-carrier protein] <=> 3-Oxododecanoyl-[acp] + CO2 + Acyl-carrier protein (R04963, EC 2.3.1.86). Catalysed by fatty acid synthase subunit alpha, fungi type: EX895_005623.
(18) 3-Oxododecanoyl-[acp] => (3R)-3-Hydroxydodecanoyl-[acyl-carrier protein]. (3R)-3-Hydroxydodecanoyl-[acyl-carrier protein] + NADP+ <=> 3-Oxododecanoyl-[acp] + NADPH + H+ (R04964, EC 1.1.1.100, 2.3.1.86). Catalysed by 3-oxoacyl-[acyl-carrier protein] reductase: EX895_003902; fatty acid synthase subunit alpha, fungi type: EX895_005623.
(19) (3R)-3-Hydroxydodecanoyl-[acyl-carrier protein] => trans-Dodec-2-enoyl-[acp]. (3R)-3-Hydroxydodecanoyl-[acyl-carrier protein] <=> trans-Dodec-2-enoyl-[acp] + H2O (R04965, EC 2.3.1.86). Catalysed by fatty acid synthase subunit beta, fungi type: EX895_002632.
(20) trans-Dodec-2-enoyl-[acp] => Dodecanoyl-[acyl-carrier protein]. Dodecanoyl-[acyl-carrier protein] + NADP+ <=> trans-Dodec-2-enoyl-[acp] + NADPH + H+ (R04725, EC 2.3.1.86). Catalysed by fatty acid synthase subunit beta, fungi type: EX895_002632.
(21) Dodecanoyl-[acyl-carrier protein] + Malonyl-[acyl-carrier protein] => 3-Oxotetradecanoyl-[acp]. Dodecanoyl-[acyl-carrier protein] + Malonyl-[acyl-carrier protein] <=> 3-Oxotetradecanoyl-[acp] + CO2 + Acyl-carrier protein (R04726, EC 2.3.1.86). Catalysed by fatty acid synthase subunit alpha, fungi type: EX895_005623.
(22) 3-Oxotetradecanoyl-[acp] => (3R)-3-Hydroxytetradecanoyl-[acyl-carrier protein]. (3R)-3-Hydroxytetradecanoyl-[acyl-carrier protein] + NADP+ <=> 3-Oxotetradecanoyl-[acp] + NADPH + H+ (R04566, EC 1.1.1.100, 2.3.1.86). Catalysed by 3-oxoacyl-[acyl-carrier protein] reductase: EX895_003902; fatty acid synthase subunit alpha, fungi type: EX895_005623.
(23) (3R)-3-Hydroxytetradecanoyl-[acyl-carrier protein] => trans-Tetradec-2-enoyl-[acp]. (3R)-3-Hydroxytetradecanoyl-[acyl-carrier protein] <=> trans-Tetradec-2-enoyl-[acp] + H2O (R04568, EC 2.3.1.86). Catalysed by fatty acid synthase subunit beta, fungi type: EX895_002632.
(24) trans-Tetradec-2-enoyl-[acp] => Tetradecanoyl-[acp]. Tetradecanoyl-[acp] + NADP+ <=> trans-Tetradec-2-enoyl-[acp] + NADPH + H+ (R04967, EC 2.3.1.86). Catalysed by fatty acid synthase subunit beta, fungi type: EX895_002632.
(25) Tetradecanoyl-[acp] + Malonyl-[acyl-carrier protein] => 3-Oxohexadecanoyl-[acp]. Tetradecanoyl-[acp] + Malonyl-[acyl-carrier protein] <=> 3-Oxohexadecanoyl-[acp] + CO2 + Acyl-carrier protein (R04968, EC 2.3.1.86). Catalysed by fatty acid synthase subunit alpha, fungi type: EX895_005623.
(26) 3-Oxohexadecanoyl-[acp] => (3R)-3-Hydroxypalmitoyl-[acyl-carrier protein]. (3R)-3-Hydroxypalmitoyl-[acyl-carrier protein] + NADP+ <=> 3-Oxohexadecanoyl-[acp] + NADPH + H+ (R04543, EC 1.1.1.100, 2.3.1.86). Catalysed by 3-oxoacyl-[acyl-carrier protein] reductase: EX895_003902; fatty acid synthase subunit alpha, fungi type: EX895_005623.
(27) (3R)-3-Hydroxypalmitoyl-[acyl-carrier protein] => trans-Hexadec-2-enoyl-[acp]. (3R)-3-Hydroxypalmitoyl-[acyl-carrier protein] <=> trans-Hexadec-2-enoyl-[acp] + H2O (R04544, EC 2.3.1.86). Catalysed by fatty acid synthase subunit beta, fungi type: EX895_002632.
(28) trans-Hexadec-2-enoyl-[acp] => Hexadecanoyl-[acp]. Hexadecanoyl-[acp] + NADP+ <=> trans-Hexadec-2-enoyl-[acp] + NADPH + H+ (R04970, EC 2.3.1.86). Catalysed by fatty acid synthase subunit beta, fungi type: EX895_002632.

[beta-Oxidation (module M00087, complete in this genome)]
(1) Palmitoyl-CoA => trans-Hexadec-2-enoyl-CoA. Palmitoyl-CoA + FAD <=> trans-Hexadec-2-enoyl-CoA + FADH2 (R01279, EC 1.3.3.6, 1.3.8.7). Catalysed by acyl-CoA oxidase: EX895_003746, EX895_005062, EX895_005771; acyl-CoA dehydrogenase: EX895_000922, EX895_004173, EX895_006100.
(2) trans-Hexadec-2-enoyl-CoA <=> (S)-3-Hydroxyhexadecanoyl-CoA. (S)-3-Hydroxyhexadecanoyl-CoA <=> trans-Hexadec-2-enoyl-CoA + H2O (R04738, EC 4.2.1.17). Catalysed by enoyl-CoA hydratase: EX895_002522.
(3) (S)-3-Hydroxyhexadecanoyl-CoA <=> 3-Oxopalmitoyl-CoA. (S)-3-Hydroxyhexadecanoyl-CoA + NAD+ <=> 3-Oxopalmitoyl-CoA + NADH + H+ (R04737, EC 1.1.1.35). Catalysed by 3-hydroxyacyl-CoA dehydrogenase: EX895_000276, EX895_006148.
(4) 3-Oxopalmitoyl-CoA <=> Tetradecanoyl-CoA + Acetyl-CoA. Tetradecanoyl-CoA + Acetyl-CoA <=> CoA + 3-Oxopalmitoyl-CoA (R03991, EC 2.3.1.16). Catalysed by acetyl-CoA acyltransferase 2: EX895_005549; acetyl-CoA acyltransferase 1: EX895_003922, EX895_005374, EX895_006138.
(5) Tetradecanoyl-CoA => trans-Tetradec-2-enoyl-CoA. Tetradecanoyl-CoA + FAD <=> trans-Tetradec-2-enoyl-CoA + FADH2 (R03990, EC 1.3.3.6, 1.3.8.7). Catalysed by acyl-CoA oxidase: EX895_003746, EX895_005062, EX895_005771; acyl-CoA dehydrogenase: EX895_000922, EX895_004173, EX895_006100.
(6) trans-Tetradec-2-enoyl-CoA <=> (S)-3-Hydroxytetradecanoyl-CoA. (S)-3-Hydroxytetradecanoyl-CoA <=> trans-Tetradec-2-enoyl-CoA + H2O (R04740, EC 4.2.1.17). Catalysed by enoyl-CoA hydratase: EX895_002522.
(7) (S)-3-Hydroxytetradecanoyl-CoA <=> 3-Oxotetradecanoyl-CoA. (S)-3-Hydroxytetradecanoyl-CoA + NAD+ <=> 3-Oxotetradecanoyl-CoA + NADH (R04739, EC 1.1.1.35). Catalysed by 3-hydroxyacyl-CoA dehydrogenase: EX895_000276, EX895_006148.
(8) 3-Oxotetradecanoyl-CoA <=> Lauroyl-CoA + Acetyl-CoA. Lauroyl-CoA + Acetyl-CoA <=> CoA + 3-Oxotetradecanoyl-CoA (R03858, EC 2.3.1.16). Catalysed by acetyl-CoA acyltransferase 2: EX895_005549; acetyl-CoA acyltransferase 1: EX895_003922, EX895_005374, EX895_006138.
(9) Lauroyl-CoA => 2-trans-Dodecenoyl-CoA. Lauroyl-CoA + FAD <=> 2-trans-Dodecenoyl-CoA + FADH2 (R03857, EC 1.3.3.6, 1.3.8.7). Catalysed by acyl-CoA oxidase: EX895_003746, EX895_005062, EX895_005771; acyl-CoA dehydrogenase: EX895_000922, EX895_004173, EX895_006100.
(10) 2-trans-Dodecenoyl-CoA <=> (S)-3-Hydroxydodecanoyl-CoA. (S)-3-Hydroxydodecanoyl-CoA <=> 2-trans-Dodecenoyl-CoA + H2O (R04170, EC 4.2.1.17). Catalysed by enoyl-CoA hydratase: EX895_002522.
(11) (S)-3-Hydroxydodecanoyl-CoA <=> 3-Oxododecanoyl-CoA. (S)-3-Hydroxydodecanoyl-CoA + NAD+ <=> 3-Oxododecanoyl-CoA + NADH + H+ (R04741, EC 1.1.1.35). Catalysed by 3-hydroxyacyl-CoA dehydrogenase: EX895_000276, EX895_006148.
(12) 3-Oxododecanoyl-CoA <=> Decanoyl-CoA + Acetyl-CoA. Decanoyl-CoA + Acetyl-CoA <=> CoA + 3-Oxododecanoyl-CoA (R04742, EC 2.3.1.16). Catalysed by acetyl-CoA acyltransferase 2: EX895_005549; acetyl-CoA acyltransferase 1: EX895_003922, EX895_005374, EX895_006138.
(13) Decanoyl-CoA => trans-Dec-2-enoyl-CoA. Decanoyl-CoA + FAD <=> trans-Dec-2-enoyl-CoA + FADH2 (R04754, EC 1.3.3.6, 1.3.8.7). Catalysed by acyl-CoA oxidase: EX895_003746, EX895_005062, EX895_005771; acyl-CoA dehydrogenase: EX895_000922, EX895_004173, EX895_006100.
(14) trans-Dec-2-enoyl-CoA <=> (S)-Hydroxydecanoyl-CoA. (S)-Hydroxydecanoyl-CoA <=> trans-Dec-2-enoyl-CoA + H2O (R04744, EC 4.2.1.17). Catalysed by enoyl-CoA hydratase: EX895_002522.
(15) (S)-Hydroxydecanoyl-CoA <=> 3-Oxodecanoyl-CoA. (S)-Hydroxydecanoyl-CoA + NAD+ <=> 3-Oxodecanoyl-CoA + NADH + H+ (R04743, EC 1.1.1.35). Catalysed by 3-hydroxyacyl-CoA dehydrogenase: EX895_000276, EX895_006148.
(16) 3-Oxodecanoyl-CoA <=> Octanoyl-CoA + Acetyl-CoA. Octanoyl-CoA + Acetyl-CoA <=> CoA + 3-Oxodecanoyl-CoA (R03778, EC 2.3.1.16). Catalysed by acetyl-CoA acyltransferase 2: EX895_005549; acetyl-CoA acyltransferase 1: EX895_003922, EX895_005374, EX895_006138.
(17) Octanoyl-CoA => trans-Oct-2-enoyl-CoA. Octanoyl-CoA + FAD <=> trans-Oct-2-enoyl-CoA + FADH2 (R03777, EC 1.3.3.6, 1.3.8.7). Catalysed by acyl-CoA oxidase: EX895_003746, EX895_005062, EX895_005771; acyl-CoA dehydrogenase: EX895_000922, EX895_004173, EX895_006100.
(18) trans-Oct-2-enoyl-CoA <=> (S)-3-Hydroxyoctanoyl-CoA. (S)-3-Hydroxyoctanoyl-CoA <=> trans-Oct-2-enoyl-CoA + H2O (R04746, EC 4.2.1.17). Catalysed by enoyl-CoA hydratase: EX895_002522.
(19) (S)-3-Hydroxyoctanoyl-CoA <=> 3-Oxooctanoyl-CoA. (S)-3-Hydroxyoctanoyl-CoA + NAD+ <=> 3-Oxooctanoyl-CoA + NADH + H+ (R04745, EC 1.1.1.35). Catalysed by 3-hydroxyacyl-CoA dehydrogenase: EX895_000276, EX895_006148.
(20) 3-Oxooctanoyl-CoA <=> Hexanoyl-CoA + Acetyl-CoA. Hexanoyl-CoA + Acetyl-CoA <=> CoA + 3-Oxooctanoyl-CoA (R04747, EC 2.3.1.16). Catalysed by acetyl-CoA acyltransferase 2: EX895_005549; acetyl-CoA acyltransferase 1: EX895_003922, EX895_005374, EX895_006138.
(21) Hexanoyl-CoA => trans-Hex-2-enoyl-CoA. Hexanoyl-CoA + FAD <=> trans-Hex-2-enoyl-CoA + FADH2 (R04751, EC 1.3.3.6, 1.3.8.5, 1.3.8.7). Catalysed by acyl-CoA oxidase: EX895_003746, EX895_005062, EX895_005771; acyl-CoA dehydrogenase: EX895_000922, EX895_004173, EX895_006100; short-chain 2-methylacyl-CoA dehydrogenase: EX895_003668.
(22) trans-Hex-2-enoyl-CoA <=> (S)-Hydroxyhexanoyl-CoA. (S)-Hydroxyhexanoyl-CoA <=> trans-Hex-2-enoyl-CoA + H2O (R04749, EC 4.2.1.17). Catalysed by enoyl-CoA hydratase: EX895_002522.
(23) (S)-Hydroxyhexanoyl-CoA <=> 3-Oxohexanoyl-CoA. (S)-Hydroxyhexanoyl-CoA + NAD+ <=> 3-Oxohexanoyl-CoA + NADH + H+ (R04748, EC 1.1.1.35). Catalysed by 3-hydroxyacyl-CoA dehydrogenase: EX895_000276, EX895_006148.
(24) 3-Oxohexanoyl-CoA <=> Butanoyl-CoA + Acetyl-CoA. Acetyl-CoA + Butanoyl-CoA <=> CoA + 3-Oxohexanoyl-CoA (R01177, EC 2.3.1.16, 2.3.1.9). Catalysed by acetyl-CoA C-acetyltransferase: EX895_006586; acetyl-CoA acyltransferase 2: EX895_005549; acetyl-CoA acyltransferase 1: EX895_003922, EX895_005374, EX895_006138.
(25) Butanoyl-CoA <=> Crotonoyl-CoA. Butanoyl-CoA + FAD <=> FADH2 + Crotonoyl-CoA (R01175, EC 1.3.3.6, 1.3.8.7). Catalysed by acyl-CoA oxidase: EX895_003746, EX895_005062, EX895_005771; acyl-CoA dehydrogenase: EX895_000922, EX895_004173, EX895_006100; short-chain 2-methylacyl-CoA dehydrogenase: EX895_003668.
(26) Crotonoyl-CoA <=> (S)-3-Hydroxybutanoyl-CoA. (S)-3-Hydroxybutanoyl-CoA <=> Crotonoyl-CoA + H2O (R03026, EC 4.2.1.17). Catalysed by enoyl-CoA hydratase: EX895_002522.
(27) (S)-3-Hydroxybutanoyl-CoA <=> Acetoacetyl-CoA. (S)-3-Hydroxybutanoyl-CoA + NAD+ <=> Acetoacetyl-CoA + NADH + H+ (R01975, EC 1.1.1.35). Catalysed by 3-hydroxyacyl-CoA dehydrogenase: EX895_000276, EX895_006148.
(28) Acetoacetyl-CoA <=> Acetyl-CoA. 2 Acetyl-CoA <=> CoA + Acetoacetyl-CoA (R00238, EC 2.3.1.16, 2.3.1.9). Catalysed by acetyl-CoA C-acetyltransferase: EX895_006586; acetyl-CoA acyltransferase 2: EX895_005549; acetyl-CoA acyltransferase 1: EX895_003922, EX895_005374, EX895_006138.

[Fatty acid biosynthesis, initiation (module M00082, complete in this genome)]
(1) Acetyl-CoA => Malonyl-CoA. ATP + Acetyl-CoA + HCO3- <=> ADP + Orthophosphate + Malonyl-CoA (R00742, EC 6.4.1.2). Catalysed by acetyl-CoA carboxylase / biotin carboxylase 1: EX895_002194.
(2) Malonyl-CoA => Malonyl-[acyl-carrier protein]. Malonyl-CoA + Acyl-carrier protein <=> CoA + Malonyl-[acyl-carrier protein] (R01626, EC 2.3.1.86). Catalysed by fatty acid synthase subunit beta, fungi type: EX895_002632.
(3) From the substrate of step 1: Acetyl-CoA => Acetyl-[acyl-carrier protein]. Acetyl-CoA + Acyl-carrier protein <=> CoA + Acetyl-[acyl-carrier protein] (R01624, EC 2.3.1.86). Catalysed by fatty acid synthase subunit beta, fungi type: EX895_002632.
(4) Acetyl-[acyl-carrier protein] + Malonyl-[acyl-carrier protein] => Acetoacetyl-[acp]. Reaction R04355 (EX895_005623), as in step 1 of module M00083.

[beta-Oxidation, peroxisome, VLCFA (module M00861, partly present)]
(1) (6Z,9Z,12Z,15Z,18Z,21Z)-Tetracosahexaenoyl-CoA => (2E,6Z,9Z,12Z,15Z,18Z,21Z)-Tetracosaheptaenoyl-CoA. (6Z,9Z,12Z,15Z,18Z,21Z)-Tetracosahexaenoyl-CoA + Oxygen <=> (2E,6Z,9Z,12Z,15Z,18Z,21Z)-Tetracosaheptaenoyl-CoA + Hydrogen peroxide (R07934, EC 1.3.3.6). Catalysed by acyl-CoA oxidase: EX895_003746, EX895_005062, EX895_005771.
(2) (2E,6Z,9Z,12Z,15Z,18Z,21Z)-Tetracosaheptaenoyl-CoA => (3R,6Z,9Z,12Z,15Z,18Z,21Z)-3-Hydroxytetracosahexaenoyl-CoA. Reaction R07935. No gene is listed for this step.
(3) (3R,6Z,9Z,12Z,15Z,18Z,21Z)-3-Hydroxytetracosahexaenoyl-CoA => (6Z,9Z,12Z,15Z,18Z,21Z)-3-Oxotetracosahexaenoyl-CoA. Reaction R07936. No gene is listed for this step.
(4) (6Z,9Z,12Z,15Z,18Z,21Z)-3-Oxotetracosahexaenoyl-CoA => (4Z,7Z,10Z,13Z,16Z,19Z)-Docosahexaenoyl-CoA. (4Z,7Z,10Z,13Z,16Z,19Z)-Docosahexaenoyl-CoA + Acetyl-CoA <=> CoA + (6Z,9Z,12Z,15Z,18Z,21Z)-3-Oxotetracosahexaenoyl-CoA (R07937, EC 2.3.1.16, 2.3.1.176). Catalysed by acetyl-CoA acyltransferase 1: EX895_003922, EX895_005374, EX895_006138; sterol carrier protein 2: EX895_004077.
(5) New starting compound: (6Z,9Z,12Z,15Z,18Z)-Tetracosapentaenoyl-CoA => (2E,6Z,9Z,12Z,15Z,18Z)-Tetracosahexaenoyl-CoA. (6Z,9Z,12Z,15Z,18Z)-Tetracosapentaenoyl-CoA + Oxygen <=> (2E,6Z,9Z,12Z,15Z,18Z)-Tetracosahexaenoyl-CoA + Hydrogen peroxide (R07950, EC 1.3.3.6). Catalysed by acyl-CoA oxidase: EX895_003746, EX895_005062, EX895_005771.
(6) (2E,6Z,9Z,12Z,15Z,18Z)-Tetracosahexaenoyl-CoA => (3R,6Z,9Z,12Z,15Z,18Z)-3-Hydroxytetracosapentaenoyl-CoA. Reaction R07951. No gene is listed for this step.
(7) (3R,6Z,9Z,12Z,15Z,18Z)-3-Hydroxytetracosapentaenoyl-CoA => (6Z,9Z,12Z,15Z,18Z)-3-Oxotetracosapentaenoyl-CoA. Reaction R07952. No gene is listed for this step.
(8) (6Z,9Z,12Z,15Z,18Z)-3-Oxotetracosapentaenoyl-CoA => (4Z,7Z,10Z,13Z,16Z)-Docosapentaenoyl-CoA. (4Z,7Z,10Z,13Z,16Z)-Docosapentaenoyl-CoA + Acetyl-CoA <=> CoA + (6Z,9Z,12Z,15Z,18Z)-3-Oxotetracosapentaenoyl-CoA (R07953, EC 2.3.1.16, 2.3.1.176). Catalysed by acetyl-CoA acyltransferase 1: EX895_003922, EX895_005374, EX895_006138; sterol carrier protein 2: EX895_004077.

[Further reactions]
Hexadecanoic acid => Palmitoyl-CoA. ATP + Hexadecanoic acid + CoA <=> AMP + Palmitoyl-CoA + Diphosphate (R01280, EC 6.2.1.3). Catalysed by long-chain-fatty-acid---CoA ligase: EX895_001171, EX895_002818.
3-Oxostearoyl-[acp] => (3R)-3-Hydroxyoctadecanoyl-[acyl-carrier protein]. 3-Oxostearoyl-[acp] + NADPH + H+ <=> (3R)-3-Hydroxyoctadecanoyl-[acyl-carrier protein] + NADP+ (R07763, EC 1.1.1.100). Catalysed by 3-oxoacyl-[acyl-carrier protein] reductase: EX895_003902.
Hexadecanoyl-[acp] => Palmitoyl-CoA. Hexadecanoyl-[acp] + CoA <=> Palmitoyl-CoA + Acyl-carrier protein (R10700, EC 2.3.1.86). Catalysed by fatty acid synthase subunit beta, fungi type: EX895_002632.
Palmitoyl-CoA => Hexadecanoic acid. Palmitoyl-CoA + H2O <=> CoA + Hexadecanoic acid (R01274, EC 3.1.2.22). Catalysed by palmitoyl-protein thioesterase: EX895_002646.
3-Oxostearoyl-CoA => 3-Hydroxyoctadecanoyl-CoA. 3-Oxostearoyl-CoA + NADPH + H+ <=> 3-Hydroxyoctadecanoyl-CoA + NADP+ (R07759, EC 1.1.1.330). Catalysed by 17beta-estradiol 17-dehydrogenase / very-long-chain 3-oxoacyl-CoA reductase: EX895_002378, EX895_006413.
3-Hydroxyoctadecanoyl-CoA => (2E)-Octadecenoyl-CoA. 3-Hydroxyoctadecanoyl-CoA <=> (2E)-Octadecenoyl-CoA + H2O (R07760, EC 4.2.1.134). Catalysed by very-long-chain (3R)-3-hydroxyacyl-CoA dehydratase: EX895_000032.
(2E)-Octadecenoyl-CoA => Stearoyl-CoA. (2E)-Octadecenoyl-CoA + NADPH + H+ <=> Stearoyl-CoA + NADP+ (R07761, EC 1.3.1.93). Catalysed by very-long-chain enoyl-CoA reductase: EX895_006539.
Links Stearoyl-CoA and Oleoyl-CoA. Stearoyl-CoA + 2 Ferrocytochrome b5 + Oxygen + 2 H+ <=> Oleoyl-CoA + 2 Ferricytochrome b5 + 2 H2O (R02222, EC 1.14.19.1). Catalysed by stearoyl-CoA desaturase (Delta-9 desaturase): EX895_006249.

[Modules complete in this genome]
beta-Oxidation, acyl-CoA synthesis (M00086)
Fatty acid biosynthesis, initiation (M00082)
Fatty acid biosynthesis, elongation (M00083)
beta-Oxidation (M00087)
